Fructose and mannose metabolism - Streptomyces sp. JL1001
KEGG pathway stpj00051
Organism: Streptomyces sp. JL1001 (Prokaryotes > Bacteria > Actinomycetota > Streptomyces)
Projected from a reference pathway through KEGG orthologs, so not all of it need apply to this organism.
Only part of this genome's gene assignments is listed here.
Class: Metabolism > Carbohydrate metabolism

[Reactions]
  GDP-mannose => GDP-4-dehydro-6-deoxy-D-mannose. GDP-mannose <=> GDP-4-dehydro-6-deoxy-D-mannose + H2O (R00888, EC 4.2.1.47). Catalysed by GDPmannose 4,6-dehydratase: gmd (R1Y80_29375).
  D-Fructose 1,6-bisphosphate => D-Fructose 6-phosphate. D-Fructose 1,6-bisphosphate + H2O <=> D-Fructose 6-phosphate + Orthophosphate (R00762, EC 3.1.3.11). Catalysed by fructose-1,6-bisphosphatase II: glpX (R1Y80_24380).
  D-Glyceraldehyde 3-phosphate <=> Glycerone phosphate (R01015, EC 5.3.1.1). Catalysed by triosephosphate isomerase (TIM): tpiA (R1Y80_07310).
  D-Fructose 1-phosphate => D-Fructose 1,6-bisphosphate. ATP + D-Fructose 1-phosphate <=> ADP + D-Fructose 1,6-bisphosphate (R13203, EC 2.7.1.56). Catalysed by 1-phosphofructokinase: pfkB (R1Y80_00540).
  L-Rhamnose <=> L-Rhamnulose (R02437, EC 5.3.1.14). Catalysed by L-rhamnose isomerase / sugar isomerase: rhaI (R1Y80_33835).
  D-Mannitol 1-phosphate <=> Mannitol. D-Mannitol 1-phosphate + H2O <=> Mannitol + Orthophosphate (R02167, EC 3.1.3.22). Catalysed by mannitol-1-/sugar-/sorbitol-6-phosphatase: R1Y80_09480.
